model_ppu4 (SystemsBioinformatics/pub-data): genome-scale metabolic model of Pseudomonas putida KT2440
File ME1.mat in the GitHub repository SystemsBioinformatics/pub-data.

The model has 850 reactions, 1205 metabolites and 459 genes. Metabolites by compartment: C 00001 1205.

Subsystems (reactions, genes):
- Metabolic pathways: 437, 312
- Reactions with no subsystem: 187, 246
- Microbial metabolism in diverse environments: 164, 131
- Spontaneous: 132, 12
- Biosynthesis of secondary metabolites: 110, 89
- Biosynthesis of antibiotics: 58, 62
- Fatty acid metabolism: 48, 30
- Fatty acid biosynthesis: 35, 17
- Carbon metabolism: 31, 48
- Purine metabolism: 29, 24
- Metabolism of xenobiotics by cytochrome P450: 29, 6
- Degradation of aromatic compounds: 27, 19
- Biosynthesis of amino acids: 26, 32
- Tyrosine metabolism: 21, 11
- Glycine, serine and threonine metabolism: 20, 27
- Pyrimidine metabolism: 19, 9
- Valine, leucine and isoleucine degradation: 18, 25
- Nicotinate and nicotinamide metabolism: 16, 11
- Fatty acid degradation: 15, 24
- Glyoxylate and dicarboxylate metabolism: 15, 15
- Folate biosynthesis: 15, 10
- Butanoate metabolism: 15, 26
- Porphyrin and chlorophyll metabolism: 15, 12
- Benzoate degradation: 14, 25
- Betalain biosynthesis: 13, 1
- Ubiquinone and other terpenoid-quinone biosynthesis: 13, 10
- Fluorobenzoate degradation: 12, 6
- Chloroalkane and chloroalkene degradation: 12, 6
- Chlorocyclohexane and chlorobenzene degradation: 12, 5
- Pentose phosphate pathway: 11, 14
- Arginine and proline metabolism: 11, 15
- Methane metabolism: 11, 17
- Pyruvate metabolism: 11, 14
- Amino sugar and nucleotide sugar metabolism: 10, 8
- Tryptophan metabolism: 10, 15
- Cysteine and methionine metabolism: 10, 11
- Cyanoamino acid metabolism: 10, 4
- Phenylalanine metabolism: 10, 18
- Alanine, aspartate and glutamate metabolism: 10, 12
- Caffeine metabolism: 9, 2
- Glycolysis / Gluconeogenesis: 9, 13
- Isoquinoline alkaloid biosynthesis: 9, 1
- Drug metabolism - cytochrome P450: 9, 6
- Sulfur metabolism: 9, 13
- Propanoate metabolism: 9, 18
- Lysine degradation: 9, 17
- Drug metabolism - other enzymes: 9, 8
- Ascorbate and aldarate metabolism: 8, 7
- Glutathione metabolism: 8, 10
- Dioxin degradation: 8, 3
- Indole alkaloid biosynthesis: 8, 1
- Phenazine biosynthesis: 8, 0
- Starch and sucrose metabolism: 8, 7
- Fatty acid elongation: 8, 9
- Fructose and mannose metabolism: 7, 6
- beta-Alanine metabolism: 7, 16
- 2-Oxocarboxylic acid metabolism: 7, 5
- Valine, leucine and isoleucine biosynthesis: 7, 3
- Nitrogen metabolism: 7, 12
- Aminobenzoate degradation: 7, 11
- Glycerophospholipid metabolism: 6, 6
- Arginine biosynthesis: 6, 10
- Selenocompound metabolism: 6, 4
- Glycerolipid metabolism: 6, 11
- Carbon fixation pathways in prokaryotes: 6, 12
- alpha-Linolenic acid metabolism: 5, 7
- Flavonoid biosynthesis: 5, 2
- Lysine biosynthesis: 5, 5
- Limonene and pinene degradation: 5, 8
- Caprolactam degradation: 5, 9
- Phenylalanine, tyrosine and tryptophan biosynthesis: 4, 2
- Pantothenate and CoA biosynthesis: 4, 4
- Histidine metabolism: 4, 6
- Galactose metabolism: 4, 5
- Citrate cycle (TCA cycle): 4, 3
- Riboflavin metabolism: 4, 2
- Synthesis and degradation of ketone bodies: 4, 9
- Biotin metabolism: 4, 9
- Styrene degradation: 4, 5
- Pentose and glucuronate interconversions: 3, 6
- Tropane, piperidine and pyridine alkaloid biosynthesis: 3, 3
- Atrazine degradation: 3, 2
- Taurine and hypotaurine metabolism: 3, 5
- Retinol metabolism: 3, 1
- Thiamine metabolism: 3, 3
- Lipopolysaccharide biosynthesis: 3, 1
- Toluene degradation: 3, 4
- Phenylpropanoid biosynthesis: 2, 1
- Steroid degradation: 2, 2
- Vitamin B6 metabolism: 2, 2
- Terpenoid backbone biosynthesis: 2, 4
- Biosynthesis of unsaturated fatty acids: 2, 2
- Geraniol degradation: 2, 8
- Biosynthesis of type II polyketide products: 2, 1
- Phosphonate and phosphinate metabolism: 2, 1
- D-Glutamine and D-glutamate metabolism: 2, 6
- Biosynthesis of secondary metabolites - unclassified: 2, 1
- Naphthalene degradation: 2, 1
- Lipoarabinomannan (LAM) biosynthesis: 1, 1
- Benzoxazinoid biosynthesis: 1, 1
- Biosynthesis of siderophore group nonribosomal peptides: 1, 1
- Insect hormone biosynthesis: 1, 2
- Aminoacyl-tRNA biosynthesis: 1, 1
- Nitrotoluene degradation: 1, 0
- Penicillin and cephalosporin biosynthesis: 1, 1
- D-Arginine and D-ornithine metabolism: 1, 1
- Non enzymatic: 1, 0
- Streptomycin biosynthesis: 1, 1
- Monoterpenoid biosynthesis: 1, 0
- Monobactam biosynthesis: 1, 2
- Inositol phosphate metabolism: 1, 1
- D-Alanine metabolism: 1, 1
- C5-Branched dibasic acid metabolism: 1, 1
- Carbon fixation in photosynthetic organisms: 1, 1